One subsystem of Path2Models BMID000000140359, a genome-scale metabolic model of Clostridium botulinum (strain Hall / ATCC 3502 / NCTC 13319 / Type A): 2 reactions and 5 genes.
The model assigns no subsystems; reactions are grouped by the KEGG pathway of their KEGG reaction, so a group may be only a fragment of its pathway. Arrows are two-way because the pipeline did not curate directions.

1. acetaldehyde:NAD+ oxidoreductase (CoA-acetylating), EC 1.2.1.10
   H(+) + NADH(2-) + acetyl-CoA(4-) <-> CoA + acetaldehyde + NAD(+)  (intracellular)
   Genes: CLC_0403 or CLC_2050 or MetaCyc_GIWX_1121_MONOMER or MetaCyc_GIWX_2029_MONOMER or MetaCyc_GIWX_2018_MONOMER
   KEGG R00228

2. 4-Oxalocrotonate carboxy-lyase, EC 4.1.1.77
   H(+) + (3E)-2-oxohex-3-enedioate <-> CO(2) + 2-Hydroxy-2,4-pentadienoate  (intracellular)
   KEGG R02602

Genes: CLC_0403, CLC_2050, MetaCyc_GIWX_1121_MONOMER, MetaCyc_GIWX_2029_MONOMER, MetaCyc_GIWX_2018_MONOMER

Subsystem: Dioxin degradation